Inorganic Ion Transport and Metabolism in an organism or community that the file does not name
Subsystem of ST32115_grampos_2022gapclosed (jeremymchacon/comets_protocols), a genome-scale metabolic model of an organism or community that the file does not name. It holds 45 reactions and 60 genes.
The model file names no subsystems; reactions are grouped by the subsystem or pathway that their identifiers have in BiGG, VMH, KEGG or MetaCyc, so a group may be only a fragment of its pathway.

1. Arsenate reductase, EC 1.20.4.1
   Arsenate + 2 Reduced glutathione → Arsenite + Oxidized glutathione + H2O  (cytosol)
   Genes: ST2845487321

2. Chloride transport out via proton antiport (2:1) (periplasm)
   H+ [cytosol] + 2 Chloride [periplasm] → 2 Chloride [cytosol] + H+ [periplasm]

3. Cuprous Oxidase (Cu+1), EC 1.16.3
   4 Cu+ + 4 H+ + O2 → 4 Cu2+ + 2 H2O  (periplasm)
   Genes: ST2845488782

4. Copper (Cu+2) ABC transporter (periplasm), EC 3.6.3.4
   ATP [cytosol] + Cu2+ [cytosol] + H2O [cytosol] → ADP [cytosol] + H+ [cytosol] + Phosphate [cytosol] + Cu2+ [periplasm]
   Genes: ST2845488228

5. Enterochelin Esterase, EC 3.1.1
   Enterochelin + 3 H2O → 3 2,3-dihydroxybenzoylserine + 3 H+  (cytosol)
   Genes: ST2845485952

6. Glycosyl transferase
   Enterochelin + UDPglucose → H+ + UDP + Enterobactin monoglycosylated  (cytosol)
   Genes: ST2845488762

7. Glycosyl transferase
   UDPglucose + Enterobactin monoglycosylated → H+ + UDP + Salmochelin-S4  (cytosol)
   Genes: ST2845488762

8. FMNH2-dependent monooxygenase, EC 1.14.14.5
   Reduced FMN + Isethionic acid + O2 → FMN + Glycolaldehyde + H+ + H2O + Sulfite  (cytosol)
   Genes: ST2845488412

9. FMNH2-dependent monooxygenase (methanesulfonate), EC 1.14.14.5
   Reduced FMN + Methanesulfonate + O2 → Formaldehyde + FMN + H+ + H2O + Sulfite  (cytosol)
   Genes: ST2845488412

10. FMNH2-dependent monooxygenase (ethanesulfonate)
   Ethanesulfonate + Reduced FMN + O2 → Acetaldehyde + FMN + H+ + H2O + Sulfite  (cytosol)
   Genes: ST2845488412

11. FMNH2-dependent monooxygenase (butanesulfonate), EC 1.14.14.5
   Butanesulfonate + Reduced FMN + O2 → Butanal + FMN + H+ + H2O + Sulfite  (cytosol)
   Genes: ST2845488412

12. FMNH2-dependent monooxygenase (sulfoacetate)
   Reduced FMN + O2 + Sulfoacetate → FMN + Glyoxylate + H+ + H2O + Sulfite  (cytosol)
   Genes: ST2845488412

13. Fe-enterobactin transport via ABC system (periplasm), EC 3.6.3.34
   ATP [cytosol] + H2O [cytosol] + Fe-enterobactin [periplasm] → ADP [cytosol] + Fe-enterobactin [cytosol] + H+ [cytosol] + Phosphate [cytosol]
   Genes: G_ST2845486633 or (G_ST2845486633 and ST2845486634 and ST2845486635)

14. Enterochelin Esterase (Fe containing)
   Fe-enterobactin + 3 H2O → 3 2,3-dihydroxybenzoylserine + Fe3+ + 3 H+  (cytosol)
   Genes: ST2845485952

15. Enterochelin transport (secretion periplasm)
   Enterochelin [periplasm] + H+ [periplasm] → H+ [cytosol] + Enterochelin [extracellular space]
   Genes: ST2845482312

16. Magnesium (Mg+2) ABC transporter (ubtake, periplasm), EC 3.6.3.2
   ATP [cytosol] + H2O [cytosol] + Magnesium [periplasm] → ADP [cytosol] + H+ [cytosol] + Magnesium [cytosol] + Phosphate [cytosol]
   Genes: G_ST2845483706 or ST2845484564 or ST2845488190

17. Molybdate transport via ABC system (periplasm), EC 3.6.3.29
   ATP [cytosol] + H2O [cytosol] + Molybdate [periplasm] → ADP [cytosol] + H+ [cytosol] + Molybdate [cytosol] + Phosphate [cytosol]
   Genes: G_ST2845488280 or ST2845489179 or (G_ST2845489177 and ST2845489179)

18. Sodium proton antiporter (H:NA is 2) (periplasm)
   Sodium [cytosol] + 2 H+ [periplasm] → 2 H+ [cytosol] + Sodium [periplasm]
   Genes: G_ST2845482932 or ST2845488219

19. Sodium transport out via proton antiport (cytoplasm to periplasm)
   Sodium [cytosol] + H+ [periplasm] → H+ [cytosol] + Sodium [periplasm]
   Genes: G_ST2845484925 or ST2845488399

20. Ammonia reversible transport (periplasm)
   Ammonium [periplasm] ⇌ Ammonium [cytosol]
   Genes: none (spontaneous)

21. O2 transport via diffusion (periplasm)
   O2 [periplasm] ⇌ O2 [cytosol]
   Genes: none (spontaneous)

22. Phosphate reversible transport via symport (periplasm)
   H+ [periplasm] + Phosphate [periplasm] ⇌ H+ [cytosol] + Phosphate [cytosol]
   Genes: ST2845482316

23. Phosphate transport via ABC system (uptake, periplasm), EC 3.6.3.27
   ATP [cytosol] + H2O [cytosol] + Phosphate [periplasm] → ADP [cytosol] + H+ [cytosol] + 2 Phosphate [cytosol]
   Genes: G_ST2845482314 or (G_ST2845482312 and ST2845482314) or (G_ST2845482312 and ST2845482313 and ST2845482314)

24. Salmochelin S4 Fe III transport via ABC system periplasm
   ATP [cytosol] + H2O [cytosol] + Salmochelin-S4-Fe-III [periplasm] → ADP [cytosol] + H+ [cytosol] + Phosphate [cytosol] + Salmochelin-S4-Fe-III [cytosol]
   Genes: G_ST2845486633 or (G_ST2845483573 and ST2845486634) or (G_ST2845486633 and ST2845486634 and ST2845486635)

25. Salmochelin S4 Fe III reduction Fe III unloading
   FADH2 + 2 Salmochelin-S4-Fe-III → FAD + 2 Fe2+ + 2 H+ + 2 Salmochelin-S4  (cytosol)

26. Iron (Fe+2) transport out via proton antiport (periplasm)
   Fe2+ [cytosol] + H+ [periplasm] → H+ [cytosol] + Fe2+ [periplasm]
   Genes: ST2845481764

27. Iron (II) transport via ABC system (periplasm)
   ATP [cytosol] + H2O [cytosol] + Fe2+ [periplasm] → ADP [cytosol] + Fe2+ [cytosol] + H+ [cytosol] + Phosphate [cytosol]
   Genes: G_ST2845484359 or ST2845486535

28. Ferroxidase, EC 1.16.3.1
   4 Fe2+ + 4 H+ + O2 → 4 Fe3+ + 2 H2O  (periplasm)
   Genes: ST2845488782

29. Iron (III) transport via ABC system (periplasm to cytoplasm), EC 3.6.3.30
   ATP [cytosol] + H2O [cytosol] + Fe3+ [periplasm] → ADP [cytosol] + Fe3+ [cytosol] + H+ [cytosol] + Phosphate [cytosol]
   Genes: G_ST2845481625 and ST2845489179

30. Salmochelin S4 transport secretion periplasm
   H+ [periplasm] + Salmochelin-S4 [periplasm] → H+ [cytosol] + Salmochelin-S4 [extracellular space]

31. Sulfate transport via ABC system (periplasm), EC 3.6.3.25
   ATP [cytosol] + H2O [cytosol] + Sulfate [periplasm] → ADP [cytosol] + H+ [cytosol] + Phosphate [cytosol] + Sulfate [cytosol]
   Genes: G_ST2845489179 or (G_ST2845489177 and ST2845489179) or (G_ST2845489178 and ST2845489179)

32. Thiosulfate transport via ABC system (periplasm), EC 3.6.3.25
   ATP [cytosol] + H2O [cytosol] + Thiosulfate [periplasm] → ADP [cytosol] + H+ [cytosol] + Phosphate [cytosol] + Thiosulfate [cytosol]
   Genes: G_ST2845489179 or (G_ST2845489177 and ST2845489179) or (G_ST2845489178 and ST2845489179)

33. Cadmium (Cd+2) transport out via proton antiport (periplasm)
   Cadmium [cytosol] + H+ [periplasm] → H+ [cytosol] + Cadmium [periplasm]
   Genes: ST2845481764

34. Cadmium (+2) transport in via permease (no H+)
   Cadmium [periplasm] → Cadmium [cytosol]

35. Cobalt II transport via ABC system periplasm I
   ATP [cytosol] + H2O [cytosol] + Co2+ [periplasm] → ADP [cytosol] + Co2+ [cytosol] + H+ [cytosol] + Phosphate [cytosol]
   Genes: G_ST2845485006 or ST2845487466

36. Cobalt (Co+2) transport out via proton antiport (periplasm)
   Co2+ [cytosol] + H+ [periplasm] → H+ [cytosol] + Co2+ [periplasm]
   Genes: ST2845481764

37. Potassium ABC transporter (periplasm), EC 3.6.3.12
   ATP [cytosol] + H2O [cytosol] + Potassium [periplasm] → ADP [cytosol] + H+ [cytosol] + Potassium [cytosol] + Phosphate [cytosol]
   Genes: G_ST2845485384 or ST2845485389

38. Potassium transport out via proton antiport (periplasm)
   Potassium [cytosol] + H+ [periplasm] → H+ [cytosol] + Potassium [periplasm]
   Genes: ST2845484925

39. Potassium transport in via proton symport (periplasm)
   H+ [periplasm] + Potassium [periplasm] → H+ [cytosol] + Potassium [cytosol]
   Genes: G_ST2845481936 or ST2845482720 or ST2845484445

40. Manganese (Mn+2) transport out via proton antiport (periplasm)
   Mn2+ [cytosol] + H+ [periplasm] → H+ [cytosol] + Mn2+ [periplasm]
   Genes: ST2845481764

41. Manganese Mn2 transport via ABC system periplasm, EC 3.6.3.35
   ATP [cytosol] + H2O [cytosol] + Mn2+ [periplasm] → ADP [cytosol] + H+ [cytosol] + Mn2+ [cytosol] + Phosphate [cytosol]
   Genes: G_ST2845482568 or ST2845483046 or (G_ST2845481869 and ST2845487045)

42. Nickle (Ni+2) transport out via proton antiport (periplasm)
   Nickel [cytosol] + H+ [periplasm] → H+ [cytosol] + Nickel [periplasm]
   Genes: ST2845481764

43. Nickel transport via ABC system (uptake, periplasm), EC 3.6.3.24
   ATP [cytosol] + H2O [cytosol] + Nickel [periplasm] → ADP [cytosol] + H+ [cytosol] + Nickel [cytosol] + Phosphate [cytosol]
   Genes: G_ST2845484564 or ST2845485006 or (G_ST2845483666 and ST2845486068) or (G_ST2845484544 and ST2845486071) or (G_ST2845486068 and ST2845486072) or (G_ST2845481883 and ST2845481884 and ST2845481885) or (G_ST2845486068 and ST2845486070 and ST2845486072)

44. Zinc (Zn+2) transport out via proton antiport (periplasm)
   Zinc [cytosol] + H+ [periplasm] → H+ [cytosol] + Zinc [periplasm]
   Genes: ST2845481764

45. Zinc (Zn+2) transport via ABC system (periplasm), EC 3.6.3.5
   ATP [cytosol] + H2O [cytosol] + Zinc [periplasm] → ADP [cytosol] + H+ [cytosol] + Phosphate [cytosol] + Zinc [cytosol]
   Genes: G_ST2845485032 or ST2845485185 or ST2845486904 or ST2845488312 or (G_ST2845481869 and ST2845487045) or (G_ST2845485032 and ST2845485185)